One subsystem of Lactobacillus_coryniformis_subsp_coryniformis_CECT_5711 (opencobra/cobratoolbox), a genome-scale metabolic model of Loigolactobacillus coryniformis: 4 reactions and 5 genes.

1. dimethylallyltranstransferase, EC 2.5.1.1
   Dimethylallyl diphosphate + Isopentenyl diphosphate -> Diphosphate + Geranyl diphosphate  (cytosol)
   Genes: unknown gene and g.25201.CDS.109 and unknown genes

2. geranyltranstransferase, EC 2.5.1.10
   Isopentenyl diphosphate + Geranyl diphosphate -> Diphosphate + Farnesyl diphosphate  (cytosol)
   Genes: g.25201.CDS.109 and unknown genes

3. farnesyltranstransferase, EC 2.5.1.29
   Isopentenyl diphosphate + Farnesyl diphosphate -> Diphosphate + 2-trans,6-trans,10-trans-geranylgeranyl diphosphate(3-)  (cytosol)
   Genes: (g.25201.CDS.1838 or g.25201.CDS.1817) or g.25201.CDS.1697

4. farnesyltranstransferase (trans,trans,cis-geranylgeranyl diphosphate-generating), EC 2.5.1.-
   Isopentenyl diphosphate + Farnesyl diphosphate -> Diphosphate + trans,trans,cis-Geranylgeranyl diphosphate  (cytosol)
   Genes: g.25201.CDS.611

Genes: g.25201.CDS.109, g.25201.CDS.1838, g.25201.CDS.1817, g.25201.CDS.1697, g.25201.CDS.611

Subsystem: Cholesterol metabolism